inosine-5'-phosphate biosynthesis II in an organism that the file does not name
Subsystem of halo_metacycmodel_60 (Halo-GEM), a genome-scale metabolic model of an organism that the file does not name. It holds 4 reactions and 3 genes.

1. inosine monophosphate cyclohydrolase;IMP cyclohydrolase (IMPCYCLOHYDROLASE-RXN), EC 3.5.4.10
   IMP + H2O <=> 5-formamido-1-(5-phospho-D-ribosyl)-imidazole-4-carboxamide  (system)
   Genes: g0083

2. phosphoribosylaminoimidazolecarboxamide formyltransferase;AICAR transformylase;aminoimidazole carboxamide ribonucleotide formyltransferase (AICARTRANSFORM-RXN), EC 2.1.2.3
   5-amino-1-(5-phospho-D-ribosyl)imidazole-4-carboxamide + FORMYL-THF-GLU-N <=> 5-formamido-1-(5-phospho-D-ribosyl)-imidazole-4-carboxamide + H4PteGlun  (system)
   Genes: g0083

3. phosphoribosylaminoimidazole-succinocarboxamide synthase;phosphoribosylamidoimidazole-succinocarboxamide synthetase (SAICARSYN-RXN), EC 6.3.2.6
   ATP + L-aspartate + 5-amino-1-(5-phospho-D-ribosyl)imidazole-4-carboxylate => ADP + 5'-phosphoribosyl-4-(N-succinocarboxamide)-5-aminoimidazole + H+ + phosphate  (system)
   Genes: g1165

4. adenylosuccinate lyase;SAICAR lyase;5'-phosphoribosyl-4-(N-succinocarboxamide)-5-aminoimidazole lyase (AICARSYN-RXN), EC 4.3.2.2
   5'-phosphoribosyl-4-(N-succinocarboxamide)-5-aminoimidazole <=> 5-amino-1-(5-phospho-D-ribosyl)imidazole-4-carboxamide + fumarate  (system)
   Genes: g3075